Recon3D_Harvey_Used_in_Script_120502 (opencobra/COBRA.papers): Fructose and mannose metabolism
Organism: Homo sapiens
23 reactions and 31 genes.

1. Fucokinase (FK), EC 2.7.1.52
   ATP C10H12N5O13P3 + L-Fucose -> H+ + ADP C10H12N5O10P2 + L-Fucose 1-phosphate  (cytosol)
   Genes: FCSK

2. Fucose-1-Phosphate Guanylyltransferase (F1PGT), EC 2.7.7.30
   H+ + GTP C10H12N5O14P3 + L-Fucose 1-phosphate <-> Diphosphate + GDP-L-fucose  (cytosol)
   Genes: FPGT or TNNI3K

3. Hexokinase (D-Mannose:ATP) (HEX4), EC 2.7.1.1, 2.7.1.7
   ATP C10H12N5O13P3 + D-Mannose -> H+ + ADP C10H12N5O10P2 + D-Mannose 6-phosphate  (cytosol)
   Genes: HK1 or GCK or HK1 or GCK or HK1 or HK2 or HK1 or HK1 or HK3 or HKDC1 or GCK

4. Mannose-6-Phosphate Isomerase (MAN6PI), EC 5.3.1.8
   D-Mannose 6-phosphate <-> D-Fructose 6-phosphate  (cytosol)
   Genes: MPI

5. 6-Phosphofructo-2-Kinase (PFK26), EC 2.7.1.105
   ATP C10H12N5O13P3 + D-Fructose 6-phosphate -> H+ + ADP C10H12N5O10P2 + D Fructose 2 6 bisphosphate C6H10O12P2  (cytosol)
   Genes: PFKFB4 or PFKFB1 or PFKFB3 or PFKFB2

6. Fructose-2, 6-Bisphosphate 2-Phosphatase (FBP26), EC 3.1.3.46
   H2O + D Fructose 2 6 bisphosphate C6H10O12P2 -> Phosphate + D-Fructose 6-phosphate  (cytosol)
   Genes: FBP1 or PFKFB4 or PFKFB1 or PFKFB3 or PFKFB2 or FBP2

7. UTP:D-Fructose-6-Phosphate 1-Phosphotransferase (r0191)
   UTP C9H11N2O15P3 + D-Fructose 6-phosphate -> H+ + UDP C9H11N2O12P2 + D-Fructose 1,6-bisphosphate  (cytosol)
   Genes: PFKL

8. Phosphomannomutase (PMANM), EC 5.4.2.8
   D-Mannose 1-phosphate <-> D-Mannose 6-phosphate  (cytosol)
   Genes: PMM1 or PGM2 or PMM2

9. GTP:Alpha-D-Mannose-1-Phosphate Guanylyltransferase (r0208)
   H+ + GTP C10H12N5O14P3 + D-Mannose 1-phosphate -> Diphosphate + GDP-D-mannose  (cytosol)
   Genes: GMPPA or GMPPB

10. GDP-D-Mannose Dehydratase (GMAND), EC 4.2.1.47
   GDP-D-mannose -> H2O + GDP-4-dehydro-6-deoxy-D-mannose  (cytosol)
   Genes: GMDS

11. GDP-L-Fucose Synthase (GFUCS), EC 1.1.1.271
   H+ + NADPH + GDP-4-dehydro-6-deoxy-D-mannose -> NADP+ + GDP-L-fucose  (cytosol)
   Genes: GFUS

12. Hexokinase (r0360), EC 2.7.1.1
   D-Mannose + ITP C10H11N4O14P3 -> H+ + IDP C10H11N4O11P2 + D-Mannose 6-phosphate  (cytosol)
   Genes: HK1 or HK2 or HK3

13. Hexokinase (r0361), EC 2.7.1.1
   D-Mannose + DATP C10H12N5O12P3 -> H+ + D-Mannose 6-phosphate + DADP C10H12N5O9P2  (cytosol)
   Genes: HK1 or HK2 or HK3

14. Mannose-1-Phosphate Guanylyltransferase (GDP) (MAN1PT2), EC 2.7.7.22
   H+ + GDP C10H12N5O11P2 + D-Mannose 1-phosphate -> Phosphate + GDP-D-mannose  (cytosol)
   Genes: GMPPA or GMPPA or GMPPB or GMPPB

15. Ketohexokinase (KHK), EC 2.7.1.3
   ATP C10H12N5O13P3 + D-Fructose -> H+ + ADP C10H12N5O10P2 + D-Fructose 1-phosphate  (cytosol)
   Genes: KHK or KHK

16. D-Fructose 1-Phosphate D-Glyceraldehyde-3-Phosphate-Lyase (FBA2), EC 4.1.2.13
   D-Fructose 1-phosphate <-> Dihydroxyacetone phosphate + D-Glyceraldehyde  (cytosol)
   Genes: ALDOA or ALDOA or ALDOA or ALDOB or ALDOC

17. Triokinase (TRIOK), EC 2.7.1.28
   ATP C10H12N5O13P3 + D-Glyceraldehyde -> H+ + ADP C10H12N5O10P2 + Glyceraldehyde 3-phosphate  (cytosol)

18. D-Sorbitol Dehydrogenase (D-Fructose Producing) (SBTD_D2), EC 1.1.1.14, 1.1.1.15
   NAD+ + D-Sorbitol -> H+ + NADH + D-Fructose  (cytosol)
   Genes: SORD

19. Hexokinase (r0357)
   ITP C10H11N4O14P3 + D-Fructose -> H+ + IDP C10H11N4O11P2 + D-Fructose 6-phosphate  (cytosol)
   Genes: HK1 or HK2 or HK3

20. Hexokinase (r0358)
   DATP C10H12N5O12P3 + D-Fructose -> H+ + DADP C10H12N5O9P2 + D-Fructose 6-phosphate  (cytosol)
   Genes: HK1 or HK2 or HK3

21. Hexokinase (D-Fructose:ATP) (HEX7), EC 2.7.1.1, 2.7.1.4
   ATP C10H12N5O13P3 + D-Fructose -> H+ + ADP C10H12N5O10P2 + D-Fructose 6-phosphate  (cytosol)
   Genes: GCK or GCK or HK1 or HK1 or HK3 or HK1 or HK2 or GCK or HK1 or HKDC1 or HK1

22. D-Sorbitol Reductase (SBTR), EC 1.1.1.19, 1.1.1.2, 1.1.1.21
   H+ + NADPH + D-Glucose -> NADP+ + D-Sorbitol  (cytosol)
   Genes: AKR7A2 or AKR1A1 or AKR1B1 or AKR1A1

23. Aldehyde Reductase (RE1342C), EC 1.1.1.21
   NAD+ + D-Sorbitol <-> H+ + NADH + D-Glucose  (cytosol)